Organism: Mus musculus
Category: Metabolic

## Description
A triglyceride (TG, triacylglycerol, TAG, or triacylglyceride) is an ester derived from glycerol and three fatty acids. Triglycerides are the main constituents of body fat in humans and other animals, as well as vegetable fat. They are also present in the blood to enable the bidirectional transference of adipose fat and blood glucose from the liver, and are a major component of human skin oils (Wikipedia). De novo biosynthesis of triglycerides is also known as the phosphatidic acid pathway, and it is mainly associated with the liver and adipose tissue. All membrane-localized enzymes are coloured dark green in the image. First, dihydroxyacetone phosphate (or glycerone phosphate) from glycolysis is used by the cytosolic enzyme glycerol-3-phosphate dehydrogenase [NAD(+)] to synthesize sn-glycerol 3-phosphate. Second, the mitochondrial outer membrane enzyme glycerol-3-phosphate acyltransferase esterifies an acyl-group to the sn-1 position of sn-glycerol 3-phosphate to form 1-acyl-sn-glycerol 3-phosphate (lysophosphatidic acid or LPA). The next three steps are localized to the endoplasmic reticulum membrane. The enzyme 1-acyl-sn-glycerol-3-phosphate acyltransferase converts LPA into phosphatidic acid (1,2-diacyl-sn-glycerol 3-phosphate) by esterifying an acyl-group to the sn-2 position of the glycerol backbone. Next, magnesium-dependent phosphatidate phosphatase catalyzes the conversion of phosphatidic acid into diacylglycerol. Last, the enzyme diacylglycerol O-acyltransferase synthesizes triacylglycerol from diacylglycerol and a fatty acyl-CoA.

## Reactions and transport
1. NADH + Dihydroxyacetone phosphate + Hydrogen Ion => NAD + Glycerol 3-phosphate; catalysed by Glycerol-3-phosphate dehydrogenase [NAD(+)], cytoplasmic (Gpd1)
2. Decanoyl-CoA + Glycerol 3-phosphate => Coenzyme A + LPA(10:0/0:0); catalysed by Glycerol-3-phosphate acyltransferase 1, mitochondrial (Gpam)
3. Transport: LPA(10:0/0:0) [Mitochondrial Outer Membrane] => LPA(10:0/0:0) [Endoplasmic Reticulum Membrane]
4. Tridecanoyl-CoA + LPA(10:0/0:0) => Coenzyme A + PA(10:0/13:0); catalysed by 1-acyl-sn-glycerol-3-phosphate acyltransferase beta (Agpat2)
5. Water + PA(10:0/13:0) => DG(10:0/13:0/0:0) + Phosphate; catalysed by Phosphatidate phosphatase LPIN1 (Lpin1)
6. DG(10:0/13:0/0:0) + Isopentadecanoyl-CoA => Coenzyme A + TG(10:0/13:0/i-15:0); catalysed by Diacylglycerol O-acyltransferase 1 (Dgat1)

## Linked pathways
Glycolysis via Dihydroxyacetone phosphate

## Proteins
Diacylglycerol O-acyltransferase 1 (Dgat1, Q9Z2A7); Glycerol-3-phosphate acyltransferase 1, mitochondrial (Gpam, Q61586); Phosphatidate phosphatase LPIN1 (Lpin1, Q91ZP3); 1-acyl-sn-glycerol-3-phosphate acyltransferase beta (Agpat2, Q8K3K7); Glycerol-3-phosphate dehydrogenase [NAD(+)], cytoplasmic (Gpd1, P13707)

## Metabolites
Coenzyme A; DG(10:0/13:0/0:0); Decanoyl-CoA; Dihydroxyacetone phosphate; Glycerol 3-phosphate; Hydrogen Ion; Isopentadecanoyl-CoA; LPA(10:0/0:0); NAD; NADH; PA(10:0/13:0); Phosphate; TG(10:0/13:0/i-15:0); Tridecanoyl-CoA; Water

Pathway: De Novo Triacylglycerol Biosynthesis TG(10:0/13:0/i-15:0) (SMP0101282, PW102322)